One subsystem of EMBL GEMs Christensenella massiliensis Marseille P2438, a genome-scale metabolic model of Christensenella massiliensis Marseille P2438: 3 reactions and 4 genes.
The model file names no subsystems; reactions are grouped by the subsystem or pathway that their identifiers have in BiGG, VMH, KEGG or MetaCyc, so a group may be only a fragment of its pathway.

1. D Fructose 1 phosphate D glyceraldehyde 3 phosphate lyase, EC 4.1.2.13
   D-Fructose 1-phosphate <=> Dihydroxyacetone phosphate + D-Glyceraldehyde  (cytosol)
   Genes: WP_079546427.1 or WP_079547013.1

2. L-rhamnose transport via proton symport
   H+ [extracellular space] + L-Rhamnose [extracellular space] => H+ [cytosol] + L-Rhamnose [cytosol]

3. D sorbitol dehydrogenase  D fructose producing, EC 1.1.1.15
   Nicotinamide adenine dinucleotide + D-Sorbitol => D-Fructose + H+ + Nicotinamide adenine dinucleotide - reduced  (cytosol)
   Genes: WP_079546513.1 or WP_079547648.1

Subsystem: Fructose and mannose metabolism